Galactose metabolism in an organism or community that the file does not name
Subsystem of cels_275_mmc8 (chan-csu/OptForce_Bdoh), a genome-scale metabolic model of an organism or community that the file does not name. It holds 3 reactions and 6 genes.
The model file names no subsystems; reactions are grouped by the subsystem or pathway that their identifiers have in BiGG, VMH, KEGG or MetaCyc, so a group may be only a fragment of its pathway.

reaction | equation | compartment | EC | gene rule | PMID
rxn02314_c0: ATP:D-tagatose-6-phosphate 1-phosphotransferase | ATP + D-Tagatose 6-phosphate ⇌ ADP + D-Tagatose 1,6-biphosphate | cytosol | 2.7.1.11, 2.7.1.144, 2.7.1.56 | ((CAETHG_RS03075) or (CAETHG_RS12015)) or (() and (CAETHG_RS00685)) | -
rxn00214_c0: UDPglucose 4-epimerase | UDP-glucose ⇌ UDP-galactose | cytosol | 5.1.3.2 | (CAETHG_RS01225) or (CAETHG_RS15175) | -
rxn00358_c0: UDP-D-galactopyranose furanomutase | UDP-galactose ⇌ UDP-D-galacto-1,4-furanose | cytosol | 5.4.99.9 | CAETHG_RS06005 | -